SRR9205757.asm1 (Gibbons-Lab/2021_microbiome_course_data): Xenobiotic tolerance
Organism: an organism or community that the file does not name
11 reactions and 5 genes.
The model file names no subsystems; reactions are grouped by the subsystem or pathway that their identifiers have in BiGG, VMH, KEGG or MetaCyc, so a group may be only a fragment of its pathway.

1. TNT nitroreductase 4 Hydroxylamino 2 6 dinitrotoluene (TNTR1)
   H+ + 2 NADPH + 2 4 6 Trinitrotoluene -> 4 Hydroxylamino 2 6 dinitrotoluene + H2O + 2 NADP+  (cytosol)
   Genes: k141_142_133 or k141_190_61

2. 2 4 6 dinitrotoluene meisenheimer dihydrideTNT derived hydroxylamines condensation (TNTHAC1)
   4 Hydroxylamino 2 6 dinitrotoluene + 2 4 6 trinitrotoluene Meisenheimer dihydride complex -> N N bis 3 5 dinitrotolyl amine + H2O + Nitrite  (cytosol)
   Genes: none (spontaneous)

3. N N bis 3 5 dinitrotolyl  amine extrusion pump (DNTAep)
   N N bis 3 5 dinitrotolyl amine [cytosol] + H+ [periplasm] -> N N bis 3 5 dinitrotolyl amine [extracellular space] + H+ [cytosol]
   Genes: k141_279_29 and k141_350_13 and k141_83_26

4. TNT nitroreductase 4 Hydroxylamino 2 6 dinitrotoluene (TNTR1x)
   H+ + 2 NADH + 2 4 6 Trinitrotoluene -> 4 Hydroxylamino 2 6 dinitrotoluene + H2O + 2 NAD+  (cytosol)
   Genes: k141_142_133

5. TNT nitroreductase 2 Hydroxylamino 4 6 dinitrotoluene (TNTR2)
   H+ + 2 NADPH + 2 4 6 Trinitrotoluene -> 2 Hydroxylamino 4 6 dinitrotoluene + H2O + 2 NADP+  (cytosol)
   Genes: k141_142_133

6. 2 4 6 dinitrotoluene meisenheimer dihydrideTNT derived hydroxylamines condensation (TNTHAC2)
   2 Hydroxylamino 4 6 dinitrotoluene + 2 4 6 trinitrotoluene Meisenheimer dihydride complex -> N 2 methyl 3 5 dinitrophenyl 4 methyl 3 5 dinitroaniline + H2O + Nitrite  (cytosol)
   Genes: none (spontaneous)

7. N  2 methyl 3 5 dinitrophenyl  4 methyl 3 5 dinitroaniline extrusion pump (MDNTHAep)
   N 2 methyl 3 5 dinitrophenyl 4 methyl 3 5 dinitroaniline [cytosol] + H+ [periplasm] -> N 2 methyl 3 5 dinitrophenyl 4 methyl 3 5 dinitroaniline [extracellular space] + H+ [cytosol]
   Genes: k141_279_29 and k141_350_13 and k141_83_26

8. TNT nitroreductase 2 Hydroxylamino 4 6 dinitrotoluene (TNTR2x)
   H+ + 2 NADH + 2 4 6 Trinitrotoluene -> 2 Hydroxylamino 4 6 dinitrotoluene + H2O + 2 NAD+  (cytosol)
   Genes: k141_142_133

9. TNT nitroreductase Meisenheimer monohydride complex forming (TNTR3)
   H+ + NADPH + 2 2 4 6 Trinitrotoluene -> NADP+ + 2 2 4 6 Trinitrotoluene Meisenheimer monohydride complex  (cytosol)

10. TNT nitroreductase Meisenheimer dihydride complex forming (TNTR4)
   H+ + NADPH + 2 2 4 6 Trinitrotoluene Meisenheimer monohydride complex -> NADP+ + 2 2 4 6 trinitrotoluene Meisenheimer dihydride complex  (cytosol)

11. 2 4 6 trinitrotoluene extrusion pump (TNTep)
   H+ [periplasm] + 2 4 6 Trinitrotoluene [cytosol] -> H+ [cytosol] + 2 4 6 Trinitrotoluene [extracellular space]
   Genes: k141_279_29 and k141_350_13 and k141_83_26

Genes: k141_279_29, k141_350_13, k141_83_26, k141_142_133, k141_190_61